One subsystem of Gut microbiome atlas model msp_0968c, a genome-scale metabolic model of Veillonella magna (metagenomic species pangenome msp_0968c): 3 reactions.
The model file names no subsystems; reactions are grouped by the subsystem or pathway that their identifiers have in BiGG, VMH, KEGG or MetaCyc, so a group may be only a fragment of its pathway.

1. 1D-myo-Inositol 3-phosphate phosphahydrolase, EC 3.1.3.25
   H2O + Inositol 3-phosphate => Phosphate + H+ + L-Inositol  (cytosol)

2. dTDPglucose 4,6-hydro-lyase, EC 4.2.1.46
   dTDPglucose => H2O + dTDP-4-oxo-6-deoxy-D-glucose  (cytosol)

3. dTDP-6-deoxy-L-mannose:NADP+ 4-oxidoreductase, EC 1.1.1.133
   NADPH + H+ + dTDP-4-oxo-L-rhamnose => NADP + dTDP-rhamnose  (cytosol)

Subsystem: Streptomycin biosynthesis